AGORA2 Escherichia coli KTE131: Histidine metabolism
Organism: Escherichia coli KTE131
16 reactions and 18 genes.

reaction | equation | compartment | EC | gene rule | PMID
ATPPRT: ATP phosphoribosyltransferase | ATP + 5-Phospho-alpha-D-ribose 1-diphosphate => Diphosphate + 1-(5-Phosphoribosyl)-ATP | cytosol | 2.4.2.17 | 1169385.3.2139_1.peg | -
PRATPP: phosphoribosyl-ATP pyrophosphatase | H2O + 1-(5-Phosphoribosyl)-ATP => H+ + Diphosphate + 1-(5-Phosphoribosyl)-AMP | cytosol | 3.6.1.31 | 1169385.3.2146_5_4.peg | -
PRAMPC: phosphoribosyl-AMP cyclohydrolase | H2O + 1-(5-Phosphoribosyl)-AMP => 1-(5-Phosphoribosyl)-5-[(5-phosphoribosylamino)methylideneamino]imidazole-4-carboxamide | cytosol | 3.5.4.19 | 1169385.3.2146_5_4.peg | -
PRMICI: 1-(5-phosphoribosyl)-5-[(5-phosphoribosylamino)methylideneamino)imidazole-4-carboxamide isomerase | 1-(5-Phosphoribosyl)-5-[(5-phosphoribosylamino)methylideneamino]imidazole-4-carboxamide <=> 5-[(5-phospho-1-deoxyribulos-1-ylamino)methylideneamino]-1-(5-phosphoribosyl)imidazole-4-carboxamide | cytosol | 5.3.1.16 | 1169385.3.2144_6.peg | -
IG3PS: Imidazole-glycerol-3-phosphate synthase | L-glutamine + 5-[(5-phospho-1-deoxyribulos-1-ylamino)methylideneamino]-1-(5-phosphoribosyl)imidazole-4-carboxamide => 5-Amino-1-(5-Phospho-D-ribosyl)imidazole-4-carboxamide + D-erythro-1-(Imidazol-4-yl)glycerol 3-phosphate + L-glutamate + H+ | cytosol | 2.4.2.- | 1169385.3.2143_7.peg | -
IGPDH: imidazoleglycerol-phosphate dehydratase | D-erythro-1-(Imidazol-4-yl)glycerol 3-phosphate => H2O + 3-(Imidazol-4-yl)-2-oxopropyl phosphate | cytosol | 4.2.1.19 | 1169385.3.2142_11_8.peg | -
HSTPTr: Histidinol-phosphate aminotransferase (EC 2.6.1.9) | 2-Oxoglutarate + L-Histidinol phosphate <=> L-glutamate + 3-(Imidazol-4-yl)-2-oxopropyl phosphate | cytosol | 2.6.1.9 | 1169385.3.2141_9.peg | -
FGLU: formimidoylglutamase | N-Formimidoyl-L-glutamate + H2O + H+ => Formamide + L-glutamate | cytosol | 3.5.3.8 | WIU_RS02920 | -
HISTP: histidinol-phosphatase | H2O + L-Histidinol phosphate => L-Histidinol + phosphate | cytosol | 3.1.3.15 | 1169385.3.2142_11_8.peg | -
HISTD: histidinol dehydrogenase | H2O + L-Histidinol + 2 NAD+ => 3 H+ + L-histidine + 2 NADH | cytosol | 1.1.1.23 | 1169385.3.2140_15.peg | -
HISDC: Histidine Decarboxylase | H+ + L-histidine => CO2 + Histamine | cytosol | 4.1.1.22, 4.1.1.28 | WP_001005579.1 or WIU_RS03170 | -
HISTDOX: L-histidinol:NAD+ oxidoreductase | L-Histidinol + NAD+ <=> H+ + L-Histidinal + NADH | cytosol | - | (WP_001297912.1 or WIU_RS12915) or (WP_001297912.1 or WIU_RS12915) | -
HISTLOX: L-histidinal:NAD+ oxidoreductase | H2O + L-Histidinal + NAD+ => 2 H+ + L-histidine + NADH | cytosol | - | (WP_001297912.1 or WIU_RS12915) or (WIU_RS12915 or WP_001297912.1) | -
IMACTD: Imidazole Acetaldeyde Dehydrogenase | H2O + imidazole-4-acetaldehyde + NAD+ => 2 H+ + imidazol-4-ylacetate + NADH | cytosol | 1.2.1.3 | WP_000153502.1 or WP_000115979.1 or WP_000183978.1 or WP_001075696.1 | -
INHINDH: iad[c] amidohydrolase | H2O + Indole-3-acetamide => indole-3-acetate + Ammonium | cytosol | 3.5.1.4 | WIU_RS21585 | -
NFASPAH: N-Formyl-L-aspartate amidohydrolase | H2O + N-Formyl-L-aspartate <=> L-aspartate + Formate | cytosol | - | WIU_RS14550 | -